A KEGG organism pathway
Organism: Acinetobacter radioresistens (Prokaryotes > Bacteria > other Gammaproteobacteria > Acinetobacter)
Genes are placed on KEGG's reference pathway by orthology. The organism may not use every step.
Only part of this genome's gene assignments is listed here. (part 5 of 7)

Reaction sequence 71 (genes listed for only part of it):
(4) 10-Formyltetrahydrofolate <=> Tetrahydrofolate. Reaction R00943.

Reaction sequence 72 (genes listed for only part of it):
(1) Sulfate <=> Adenylyl sulfate. ATP + Sulfate <=> Diphosphate + Adenylyl sulfate (R00529, EC 2.7.7.4). Catalysed by sulfate adenylyltransferase subunit 1: DOM24_10180; sulfate adenylyltransferase subunit 2: DOM24_10185.
(2) Adenylyl sulfate <=> 3'-Phosphoadenylyl sulfate. Reaction R00509.
(3) 3'-Phosphoadenylyl sulfate <=> Sulfite. Thioredoxin + 3'-Phosphoadenylyl sulfate <=> Thioredoxin disulfide + Sulfite + Adenosine 3',5'-bisphosphate (R02021, EC 1.8.4.8). Catalysed by phosphoadenosine phosphosulfate reductase: DOM24_02995.
(4) Sulfite <=> Hydrogen sulfide. Hydrogen sulfide + 3 NADP+ + 3 H2O <=> Sulfite + 3 NADPH + 3 H+ (R00858, EC 1.8.1.2). Catalysed by sulfite reductase (NADPH) flavoprotein alpha-component: DOM24_02830; sulfite reductase (NADPH) hemoprotein beta-component: DOM24_02820.

Reaction sequence 73 (genes listed for only part of it):
(1) Pyruvate <=> (R)-2-Methylmalate. Reaction R07399.
(2) (R)-2-Methylmalate <=> 2-Methylmaleate. (R)-2-Methylmalate <=> 2-Methylmaleate + H2O (R03896, EC 4.2.1.35). Catalysed by 3-isopropylmalate/(R)-2-methylmalate dehydratase large subunit: leuC; 3-isopropylmalate/(R)-2-methylmalate dehydratase small subunit: leuD.
(3) 2-Methylmaleate <=> D-erythro-3-Methylmalate. 2-Methylmaleate + H2O <=> D-erythro-3-Methylmalate (R03898, EC 4.2.1.35). Catalysed by 3-isopropylmalate/(R)-2-methylmalate dehydratase large subunit: leuC; 3-isopropylmalate/(R)-2-methylmalate dehydratase small subunit: leuD.
(4) D-erythro-3-Methylmalate <=> 2-Oxobutanoate. 2-Oxobutanoate + CO2 + NADH + H+ <=> D-erythro-3-Methylmalate + NAD+ (R00994, EC 1.1.1.85). Catalysed by 3-isopropylmalate dehydrogenase: leuB.

Reaction sequence 74 (genes listed for only part of it):
(1) Cyclohexane-1-carboxylate <=> Cyclohexane-1-carbonyl-CoA. Cyclohexane-1-carboxylate + CoA + ATP <=> Cyclohexane-1-carbonyl-CoA + AMP + Diphosphate (R05620, EC 6.2.1.-). Catalysed by cyclohexanecarboxylate-CoA ligase: aliA (DOM24_08430).
(2) Cyclohexane-1-carbonyl-CoA <=> Cyclohex-1-ene-1-carbonyl-CoA. Cyclohexane-1-carbonyl-CoA + Acceptor <=> Cyclohex-1-ene-1-carbonyl-CoA + Reduced acceptor (R05619, EC 1.3.-.-). Catalysed by cyclohexanecarboxyl-CoA dehydrogenase: aliB (DOM24_08435).
(3) Cyclohex-1-ene-1-carbonyl-CoA <=> 2-Hydroxycyclohexane-1-carbonyl-CoA. Reaction R05600.
(4) 2-Hydroxycyclohexane-1-carbonyl-CoA <=> 2-Oxocyclohexane-1-carbonyl-CoA. Reaction R05582.
(5) 2-Oxocyclohexane-1-carbonyl-CoA <=> Pimeloyl-CoA. 2-Oxocyclohexane-1-carbonyl-CoA + H2O <=> Pimeloyl-CoA (R05592, EC 3.1.2.-). Catalysed by 2-ketocyclohexanecarboxyl-CoA hydrolase: badI (DOM24_08440).

Reaction sequence 75 (genes listed for only part of it):
(1) Acetyl-CoA <=> Malonyl-CoA. ATP + Acetyl-CoA + HCO3- <=> ADP + Orthophosphate + Malonyl-CoA (R00742, EC 6.4.1.2). Catalysed by acetyl-CoA carboxylase, biotin carboxylase subunit: accC (DOM24_06030); acetyl-CoA carboxylase carboxyl transferase subunit alpha: DOM24_02600; acetyl-CoA carboxylase carboxyl transferase subunit beta: DOM24_12185; acetyl-CoA carboxylase biotin carboxyl carrier protein: accB (DOM24_06035).
(2) Malonyl-CoA <=> Malonyl-[acyl-carrier protein]. Malonyl-CoA + Acyl-carrier protein <=> CoA + Malonyl-[acyl-carrier protein] (R01626, EC 2.3.1.39). Catalysed by [acyl-carrier-protein] S-malonyltransferase: fabD (DOM24_11285).
(3) From the substrate of step 1: Acetyl-CoA <=> Acetyl-[acyl-carrier protein]. Reaction R01624.
(4) Acetyl-[acyl-carrier protein] + Malonyl-[acyl-carrier protein] <=> Acetoacetyl-[acp]. Reaction R04355 (DOM24_11250), as in step 1 of reaction sequence 1.

Reaction sequence 76 (genes listed for only part of it):
(1) GMP <=> Guanosine. GMP + H2O <=> Guanosine + Orthophosphate (R01227, EC 3.1.3.5, 3.1.3.-). Catalysed by 5'/3'-nucleotidase: DOM24_04455; GMP/IMP 5'-nucleotidase: DOM24_05750.
(2) Guanosine <=> Guanine. Guanosine + Orthophosphate <=> Guanine + alpha-D-Ribose 1-phosphate (R02147, EC 2.4.2.1). Catalysed by purine-nucleoside/S-methyl-5'-thioadenosine phosphorylase / adenosine deaminase: pgeF; purine/pyrimidine-nucleoside phosphorylase: DOM24_01165.
(3) Guanine <=> Xanthine. Guanine + H2O <=> Xanthine + Ammonia (R01676, EC 3.5.4.3). Catalysed by guanine deaminase: guaD (DOM24_14455).
(4) Xanthine <=> Urate. Reaction R02103 or R02107.

Reaction sequence 77 (genes listed for only part of it):
(1) Dimethylallyl diphosphate + Isopentenyl diphosphate <=> Geranyl diphosphate. Dimethylallyl diphosphate + Isopentenyl diphosphate <=> Diphosphate + Geranyl diphosphate (R01658, EC 2.5.1.1). Catalysed by farnesyl diphosphate synthase: DOM24_03055.
(2) Geranyl diphosphate + Isopentenyl diphosphate <=> trans,trans-Farnesyl diphosphate. Geranyl diphosphate + Isopentenyl diphosphate <=> Diphosphate + trans,trans-Farnesyl diphosphate (R02003, EC 2.5.1.10). Catalysed by farnesyl diphosphate synthase: DOM24_03055.
(3) trans,trans-Farnesyl diphosphate + Isopentenyl diphosphate <=> Geranylgeranyl diphosphate. Reaction R02061.

Reaction sequence 78 (genes listed for only part of it):
(1) Putrescine <=> gamma-L-Glutamylputrescine. ATP + L-Glutamate + Putrescine <=> ADP + Orthophosphate + gamma-L-Glutamylputrescine (R07414, EC 6.3.1.11). Catalysed by gamma-glutamylputrescine synthase: DOM24_09745.
(2) gamma-L-Glutamylputrescine <=> gamma-Glutamyl-gamma-aminobutyraldehyde. gamma-L-Glutamylputrescine + H2O + Oxygen <=> gamma-Glutamyl-gamma-aminobutyraldehyde + Ammonia + Hydrogen peroxide (R07415, EC 1.4.3.-). Catalysed by gamma-glutamylputrescine oxidase: DOM24_08780.
(3) gamma-Glutamyl-gamma-aminobutyraldehyde <=> 4-(L-gamma-Glutamylamino)butanoate. Reaction R07417 or R07418.
(4) 4-(L-gamma-Glutamylamino)butanoate <=> 4-Aminobutanoate. Reaction R07419.

Reaction sequence 79 (genes listed for only part of it):
(1) Triacylglycerol <=> 1,2-Diacyl-sn-glycerol. Triacylglycerol + H2O <=> 1,2-Diacyl-sn-glycerol + Fatty acid (R02250, EC 3.1.1.3). Catalysed by triacylglycerol lipase: DOM24_13035, DOM24_13040.
(2) 1,2-Diacyl-sn-glycerol <=> 1-Acylglycerol. 1,2-Diacyl-sn-glycerol + H2O <=> 1-Acylglycerol + Fatty acid (R02687, EC 3.1.1.3). Catalysed by triacylglycerol lipase: DOM24_13035, DOM24_13040.
(3) 1-Acylglycerol <=> Glycerol. Reaction R01351.

Reaction sequence 80 (genes listed for only part of it):
(1) alpha-D-Glucose <=> alpha-D-Glucose 6-phosphate. Reaction R01786 or R02189.
(2) alpha-D-Glucose 6-phosphate <=> D-Glucose 1-phosphate. D-Glucose 1-phosphate <=> alpha-D-Glucose 6-phosphate (R00959, EC 5.4.2.2). Catalysed by phosphomannomutase / phosphoglucomutase: DOM24_11145.
(3) D-Glucose 1-phosphate <=> UDP-glucose. UTP + D-Glucose 1-phosphate <=> Diphosphate + UDP-glucose (R00289, EC 2.7.7.9). Catalysed by UTP--glucose-1-phosphate uridylyltransferase: galU (DOM24_00315).

Reaction sequence 81 (genes listed for only part of it):
(1) S,S-Dimethyl-beta-propiothetin <=> 3-(Methylthio)propanoate. Reaction R10333.
(2) 3-(Methylthio)propanoate <=> 3-(Methylthio)propanoyl-CoA. ATP + 3-(Methylthio)propanoate + CoA <=> AMP + Diphosphate + 3-(Methylthio)propanoyl-CoA (R10820, EC 6.2.1.44). Catalysed by 3-(methylthio)propionyl---CoA ligase: DOM24_02505.
(3) 3-(Methylthio)propanoyl-CoA <=> 3-(Methylthio)acryloyl-CoA. 3-(Methylthio)propanoyl-CoA + Acceptor <=> 3-(Methylthio)acryloyl-CoA + Reduced acceptor (R11130, EC 1.3.99.41). Catalysed by 3-(methylsulfanyl)propanoyl-CoA dehydrogenase: DOM24_12275, DOM24_12280, DOM24_12885.
(4) 3-(Methylthio)acryloyl-CoA <=> Methanethiol + Acetaldehyde. Reaction R10936.

Further reactions:
  (25R)-3alpha,7alpha,12alpha-Trihydroxy-5beta-cholestan-26-oyl-CoA <=> (25S)-3alpha,7alpha,12alpha-Trihydroxy-5beta-cholestan-26-oyl-CoA (R08734, EC 5.1.99.4). Catalysed by alpha-methylacyl-CoA racemase: DOM24_02815.
  (25R)-3alpha,7alpha-Dihydroxy-5beta-cholestanoyl-CoA <=> (25S)-3alpha,7alpha-Dihydroxy-5beta-cholestanoyl-CoA (R08739, EC 5.1.99.4). Catalysed by alpha-methylacyl-CoA racemase: DOM24_02815.
  3-Hydroxypropionyl-CoA <=> Propenoyl-CoA. 3-Hydroxypropionyl-CoA <=> Propenoyl-CoA + H2O (R03045, EC 4.2.1.17). Catalysed by enoyl-CoA hydratase: DOM24_06740, DOM24_14435; 3-hydroxyacyl-CoA dehydrogenase / enoyl-CoA hydratase / 3-hydroxybutyryl-CoA epimerase: DOM24_02800; 3-hydroxyacyl-CoA dehydrogenase / enoyl-CoA hydratase / 3-hydroxybutyryl-CoA epimerase / enoyl-CoA isomerase: DOM24_01095.
  2-Hydroxymuconate semialdehyde <=> 2-Hydroxy-2,4-pentadienoate. 2-Hydroxy-2,4-pentadienoate + Formate <=> 2-Hydroxymuconate semialdehyde + H2O (R02604, EC 3.7.1.9). Catalysed by 2-hydroxymuconate-semialdehyde hydrolase: DOM24_01590.
  2-Hydroxy-5-methyl-cis,cis-muconic semialdehyde <=> 2-Hydroxy-cis-hex-2,4-dienoate. 2-Hydroxy-5-methyl-cis,cis-muconic semialdehyde + H2O <=> Formate + 2-Hydroxy-cis-hex-2,4-dienoate (R05865, EC 3.7.1.9). Catalysed by 2-hydroxymuconate-semialdehyde hydrolase: DOM24_01590.
  4-Hydroxy-2-oxohexanoic acid <=> Pyruvate + Propanal. Propanal + Pyruvate <=> 4-Hydroxy-2-oxohexanoic acid (R05298, EC 4.1.3.43). Catalysed by 4-hydroxy-2-oxovalerate/4-hydroxy-2-oxohexanoate aldolase: dmpG.
  Propanal <=> Propanoyl-CoA. Propanal + NAD+ + CoA <=> Propanoyl-CoA + NADH + H+ (R09097, EC 1.2.1.87). Catalysed by acetaldehyde/propanal dehydrogenase: DOM24_01570.
  3-Oxo-OPC8-CoA <=> OPC6-CoA. OPC6-CoA + Acetyl-CoA <=> CoA + 3-Oxo-OPC8-CoA (R07891, EC 2.3.1.16). Catalysed by acetyl-CoA acyltransferase: DOM24_01090.
  3-Oxo-OPC6-CoA <=> OPC4-CoA. OPC4-CoA + Acetyl-CoA <=> CoA + 3-Oxo-OPC6-CoA (R07895, EC 2.3.1.16). Catalysed by acetyl-CoA acyltransferase: DOM24_01090.
  3-Oxo-OPC4-CoA <=> (+)-7-Isojasmonic acid CoA. (+)-7-Isojasmonic acid CoA + Acetyl-CoA <=> CoA + 3-Oxo-OPC4-CoA (R07899, EC 2.3.1.16). Catalysed by acetyl-CoA acyltransferase: DOM24_01090.
  2-Oxoglutarate <=> L-Glutamate. L-Glutamate + NADP+ + H2O <=> 2-Oxoglutarate + Ammonia + NADPH + H+ (R00248, EC 1.4.1.13, 1.4.1.3, 1.4.1.4). Catalysed by glutamate dehydrogenase (NAD(P)+): DOM24_08740, DOM24_09810; glutamate dehydrogenase (NADP+): DOM24_10075; glutamate synthase (NADPH) large chain: DOM24_13205; glutamate synthase (NADPH) small chain: DOM24_13200.
  D-Erythrose 4-phosphate + Glycerone phosphate <=> Sedoheptulose 1,7-bisphosphate. Sedoheptulose 1,7-bisphosphate <=> Glycerone phosphate + D-Erythrose 4-phosphate (R01829, EC 4.1.2.13). Catalysed by fructose-bisphosphate aldolase, class II: DOM24_07710.
  5'-Methylthioadenosine <=> 5-Methylthio-D-ribose. 5'-Methylthioadenosine + H2O <=> Adenine + 5-Methylthio-D-ribose (R01401, EC 3.2.2.9). Catalysed by adenosylhomocysteine nucleosidase: DOM24_00110.
  5'-Methylthioadenosine <=> S-Methyl-5-thio-D-ribose 1-phosphate. 5'-Methylthioadenosine + Orthophosphate <=> Adenine + S-Methyl-5-thio-D-ribose 1-phosphate (R01402, EC 2.4.2.28). Catalysed by purine-nucleoside/S-methyl-5'-thioadenosine phosphorylase / adenosine deaminase: pgeF.
  4-Methylthio-2-oxobutanoic acid <=> L-Methionine. 4-Methylthio-2-oxobutanoic acid + L-Glutamate <=> L-Methionine + 2-Oxoglutarate (R07396, EC 2.6.1.57). Catalysed by aromatic-amino-acid transaminase: DOM24_06520.
  5-Oxopentanoate <=> Glutarate. 5-Oxopentanoate + NAD+ + H2O <=> Glutarate + NADH + H+ (R02401, EC 1.2.1.20). Catalysed by succinate-semialdehyde dehydrogenase / glutarate-semialdehyde dehydrogenase: DOM24_00500, DOM24_08715, DOM24_08745.
  Glutaryl-CoA <=> Crotonoyl-CoA. Glutaryl-CoA + Electron-transferring flavoprotein <=> Crotonoyl-CoA + Reduced electron-transferring flavoprotein + CO2 (R02488, EC 1.3.8.6). Catalysed by glutaryl-CoA dehydrogenase: DOM24_05535.
  2-Phosphoglycolate <=> Glycolate. 2-Phosphoglycolate + H2O <=> Glycolate + Orthophosphate (R01334, EC 3.1.3.18). Catalysed by phosphoglycolate phosphatase: DOM24_00955, DOM24_01560, DOM24_11260.
  Hydroxypyruvate <=> D-Glycerate. D-Glycerate + NADP+ <=> Hydroxypyruvate + NADPH + H+ (R01392, EC 1.1.1.79, 1.1.1.81). Catalysed by glyoxylate/hydroxypyruvate/2-ketogluconate reductase: DOM24_04815; glyoxylate/hydroxypyruvate reductase: DOM24_06655.
  Glycine <=> Ammonia. Glycine + Tetrahydrofolate + NAD+ <=> 5,10-Methylenetetrahydrofolate + Ammonia + CO2 + NADH + H+ (R01221, EC 1.4.1.27). Catalysed by dihydrolipoyl dehydrogenase: lpdA, DOM24_12390; glycine cleavage system H protein: gcvH (DOM24_06550).
  Uridine <=> alpha-D-Ribose 1-phosphate. Uridine + Orthophosphate <=> Uracil + alpha-D-Ribose 1-phosphate (R01876, EC 2.4.2.2). Catalysed by purine/pyrimidine-nucleoside phosphorylase: DOM24_01165.
  Demethylmenaquinol <=> Menaquinol. Demethylmenaquinol + S-Adenosyl-L-methionine <=> Menaquinol + S-Adenosyl-L-homocysteine (R09736, EC 2.1.1.163). Catalysed by demethylmenaquinone methyltransferase / 2-methoxy-6-polyprenyl-1,4-benzoquinol methylase: DOM24_01300.
  UDP-glucose <=> UDP-glucuronate. UDP-glucose + H2O + 2 NAD+ <=> UDP-glucuronate + 2 NADH + 2 H+ (R00286, EC 1.1.1.22). Catalysed by UDPglucose 6-dehydrogenase: DOM24_00320.
  Coproporphyrin III <=> Fe-coproporphyrin III. Fe-coproporphyrin III + 2 H+ <=> Coproporphyrin III + Fe2+ (R11329, EC 4.99.1.9). Catalysed by protoporphyrin/coproporphyrin ferrochelatase: DOM24_01440.
  D-Mannose 6-phosphate <=> D-Mannose 1-phosphate (R01818, EC 5.4.2.8). Catalysed by phosphomannomutase: DOM24_00335; phosphomannomutase / phosphoglucomutase: DOM24_11145.
  Oxaloacetate <=> L-Aspartate. L-Aspartate + 2-Oxoglutarate <=> Oxaloacetate + L-Glutamate (R00355, EC 2.6.1.1). Catalysed by aspartate aminotransferase: DOM24_09280.
  Pyruvate <=> L-Alanine. L-Alanine + 2-Oxoglutarate <=> Pyruvate + L-Glutamate (R00258, EC 2.6.1.2). Catalysed by alanine-synthesizing transaminase: DOM24_08100.
  Indoleglycerol phosphate <=> Indole. Indoleglycerol phosphate <=> Indole + D-Glyceraldehyde 3-phosphate (R02340, EC 4.2.1.20). Catalysed by tryptophan synthase alpha chain: DOM24_12190; tryptophan synthase beta chain: trpB.
  Acetate <=> Acetyl-CoA. ATP + Acetate + CoA <=> AMP + Diphosphate + Acetyl-CoA (R00235, EC 6.2.1.1). Catalysed by acetyl-CoA synthetase: DOM24_05090, DOM24_06750, acs (DOM24_13620).
  5,10-Methylenetetrahydrofolate <=> 5-Methyltetrahydrofolate. 5-Methyltetrahydrofolate + NAD+ <=> 5,10-Methylenetetrahydrofolate + NADH + H+ (R07168, EC 1.5.1.54). Catalysed by methylenetetrahydrofolate reductase (NADH): metF (DOM24_04195).
  2-[(2-Aminoethylcarbamoyl)methyl]-2-hydroxybutanedioate <=> 2-[(L-Alanin-3-ylcarbamoyl)methyl]-3-(2-aminoethylcarbamoyl)-2-hydroxypropanoate. ATP + 2-[(2-Aminoethylcarbamoyl)methyl]-2-hydroxybutanedioate + L-2,3-Diaminopropanoate <=> AMP + Diphosphate + 2-[(L-Alanin-3-ylcarbamoyl)methyl]-3-(2-aminoethylcarbamoyl)-2-hydroxypropanoate (R12311, EC 6.3.2.55). Catalysed by 2-[(L-alanin-3-ylcarbamoyl)methyl]-3-(2-aminoethylcarbamoyl)-2-hydroxypropanoate/diaminobutyryl-citryl-ethanolamine synthase: DOM24_08495.
  2-[(L-Alanin-3-ylcarbamoyl)methyl]-3-(2-aminoethylcarbamoyl)-2-hydroxypropanoate <=> Staphyloferrin B. ATP + 2-[(L-Alanin-3-ylcarbamoyl)methyl]-3-(2-aminoethylcarbamoyl)-2-hydroxypropanoate + 2-Oxoglutarate <=> AMP + Diphosphate + Staphyloferrin B (R12312, EC 6.3.2.56). Catalysed by staphyloferrin B/achromobactin synthase: DOM24_08490.
  Thiamin monophosphate <=> Thiamine. Thiamin monophosphate + H2O <=> Thiamine + Orthophosphate (R02135, EC 3.1.3.100). Catalysed by ribosome biogenesis GTPase / thiamine phosphate phosphatase: DOM24_12290.
  5-Hydroxyisourate <=> 5-Hydroxy-2-oxo-4-ureido-2,5-dihydro-1H-imidazole-5-carboxylate. 5-Hydroxyisourate + H2O <=> 5-Hydroxy-2-oxo-4-ureido-2,5-dihydro-1H-imidazole-5-carboxylate (R06601, EC 3.5.2.17). Catalysed by 5-hydroxyisourate hydrolase: uraH (DOM24_07610).
  L-Threonine <=> 2-Oxobutanoate. L-Threonine <=> 2-Oxobutanoate + Ammonia (R00996, EC 4.3.1.19). Catalysed by threonine dehydratase: ilvA (DOM24_05585).
  S-Adenosyl-L-homocysteine <=> S-Ribosyl-L-homocysteine. S-Adenosyl-L-homocysteine + H2O <=> S-Ribosyl-L-homocysteine + Adenine (R00194, EC 3.2.2.9). Catalysed by adenosylhomocysteine nucleosidase: DOM24_00110.
  7,8-Dihydroneopterin 3'-triphosphate <=> 6-Pyruvoyltetrahydropterin. 7,8-Dihydroneopterin 3'-triphosphate <=> 6-Pyruvoyltetrahydropterin + Triphosphate (R04286, EC 4.2.3.12). Catalysed by 6-pyruvoyltetrahydropterin/6-carboxytetrahydropterin synthase: DOM24_05345.
  L-Serine <=> O-Acetyl-L-serine. L-Serine + Acetyl-CoA <=> O-Acetyl-L-serine + CoA (R00586, EC 2.3.1.30). Catalysed by serine O-acetyltransferase: cysE (DOM24_08130).
  Ammonia <=> L-Glutamine. ATP + L-Glutamate + Ammonia <=> ADP + Orthophosphate + L-Glutamine (R00253, EC 6.3.1.2). Catalysed by glutamine synthetase: glnA (DOM24_04115).
  (2R)-3-Sulfolactate <=> 3-Sulfopyruvate. (2R)-3-Sulfolactate + NAD+ <=> 3-Sulfopyruvate + NADH + H+ (R07136, EC 1.1.1.37). Catalysed by malate dehydrogenase: DOM24_12455.
  L-Aspartate 4-semialdehyde <=> L-2,4-Diaminobutanoate. L-Glutamate + L-Aspartate 4-semialdehyde <=> 2-Oxoglutarate + L-2,4-Diaminobutanoate (R06977, EC 2.6.1.76). Catalysed by diaminobutyrate-2-oxoglutarate transaminase: DOM24_04350.
  Propanoyl-CoA <=> Propenoyl-CoA. Electron-transferring flavoprotein + Propanoyl-CoA <=> Reduced electron-transferring flavoprotein + Propenoyl-CoA (R04432, EC 1.3.8.1). Catalysed by butyryl-CoA dehydrogenase: DOM24_06745.
  3-Oxopropanoate <=> Acetyl-CoA. 3-Oxopropanoate + CoA + NAD+ <=> Acetyl-CoA + CO2 + NADH + H+ (R00705, EC 1.2.1.18, 1.2.1.27). Catalysed by malonate-semialdehyde dehydrogenase (acetylating) / methylmalonate-semialdehyde dehydrogenase: mmsA (DOM24_06760).
  3-Oxopropanoate <=> Acetyl-CoA. 3-Oxopropanoate + CoA + NADP+ <=> Acetyl-CoA + CO2 + NADPH + H+ (R00706, EC 1.2.1.18). Catalysed by malonate-semialdehyde dehydrogenase (acetylating) / methylmalonate-semialdehyde dehydrogenase: mmsA.
  Reduced FMN <=> FMN. Reduced FMN + NAD+ <=> FMN + NADH + H+ (R05705, EC 1.5.1.36). Catalysed by 4-hydroxyphenylacetate 3-hydroxylase, reductase component: DOM24_08710.
  5-Carboxymethyl-2-hydroxymuconate <=> 5-Carboxy-2-oxohept-3-enedioate (R04379, EC 5.3.3.10). Catalysed by 5-carboxymethyl-2-hydroxymuconate isomerase: DOM24_07870.
  1-Dephospho-KDO2-lipid A <=> 1-PEtN-KDO2-lipid A. Phosphatidylethanolamine + 1-Dephospho-KDO2-lipid A <=> Diacylglycerol + 1-PEtN-KDO2-lipid A (R12202, EC 2.7.8.43). Catalysed by lipid A ethanolaminephosphotransferase: DOM24_03030.
  L-Serine <=> Pyruvate. L-Serine <=> Pyruvate + Ammonia (R00220, EC 4.3.1.19). Catalysed by threonine dehydratase: ilvA.
  8-Amino-7-(carboxyamino)nonanoate <=> Dethiobiotin. 8-Amino-7-(carboxyamino)nonanoate + ATP <=> Dethiobiotin + ADP + Orthophosphate (R12934, EC 6.3.3.3). Catalysed by dethiobiotin synthetase: DOM24_11330.
  1D-myo-Inositol 3-phosphate <=> myo-Inositol. 1D-myo-Inositol 3-phosphate + H2O <=> myo-Inositol + Orthophosphate (R01187, EC 3.1.3.25). Catalysed by myo-inositol-1(or 4)-monophosphatase: DOM24_12850.
  (S)-Malate <=> Pyruvate + CO2. (S)-Malate + NADP+ <=> Pyruvate + CO2 + NADPH + H+ (R00216, EC 1.1.1.40). Catalysed by malate dehydrogenase (oxaloacetate-decarboxylating)(NADP+): DOM24_04185.
  Dihydrolipoylprotein <=> Lipoylprotein. Dihydrolipoylprotein + NAD+ <=> Lipoylprotein + NADH + H+ (R03815, EC 1.8.1.4). Catalysed by dihydrolipoyl dehydrogenase: lpdA, DOM24_12390.
  UDP-alpha-D-galactose <=> UDP-glucose. UDP-glucose <=> UDP-alpha-D-galactose (R00291, EC 5.1.3.2). Catalysed by UDP-glucose 4-epimerase: galE (DOM24_00330), DOM24_06370.
  sn-Glycerol 3-phosphate <=> 1-Acyl-sn-glycerol 3-phosphate. sn-Glycerol 3-phosphate + Acyl-CoA <=> 1-Acyl-sn-glycerol 3-phosphate + CoA (R00851, EC 2.3.1.15). Catalysed by glycerol-3-phosphate O-acyltransferase: DOM24_12785.
  1,2-Diacyl-sn-glycerol <=> Triacylglycerol. Triacylglycerol + CoA <=> 1,2-Diacyl-sn-glycerol + Acyl-CoA (R02251, EC 2.3.1.20). Catalysed by wax synthase / diacylglycerol O-acyltransferase: DOM24_02990.
  (S)-1-Pyrroline-5-carboxylate <=> L-Proline. L-Proline + NAD+ <=> (S)-1-Pyrroline-5-carboxylate + NADH + H+ (R01248, EC 1.5.1.2). Catalysed by pyrroline-5-carboxylate reductase: DOM24_02610.
  Prephenate <=> 3-(4-Hydroxyphenyl)pyruvate. Prephenate + NAD+ <=> 3-(4-Hydroxyphenyl)pyruvate + CO2 + NADH + H+ (R01728, EC 1.3.1.12). Catalysed by cyclohexadieny/prephenate dehydrogenase / 3-phosphoshikimate 1-carboxyvinyltransferase: DOM24_08860.
  L-Arogenate <=> L-Phenylalanine. L-Arogenate <=> L-Phenylalanine + H2O + CO2 (R00691, EC 4.2.1.51). Catalysed by chorismate mutase / prephenate dehydratase: DOM24_08865.
  GDP-4-amino-4,6-dideoxy-alpha-D-mannose <=> GDP-4-acetamido-4,6-dideoxy-alpha-D-mannose. Acetyl-CoA + GDP-4-amino-4,6-dideoxy-alpha-D-mannose <=> CoA + GDP-4-acetamido-4,6-dideoxy-alpha-D-mannose (R10514, EC 2.3.1.227). Catalysed by GDP-perosamine N-acetyltransferase: DOM24_00300.
  Nitrite <=> Ammonia. Ammonia + 3 NAD+ + 2 H2O <=> Nitrite + 3 NADH + 3 H+ (R00787, EC 1.7.1.15, 1.7.1.4). Catalysed by nitrite reductase (NADH) large subunit: DOM24_06880; nitrite reductase [NAD(P)H] large subunit: nirD (DOM24_06875).
  Nitrite <=> Ammonia. Ammonia + 3 NADP+ + 2 H2O <=> Nitrite + 3 NADPH + 3 H+ (R00789, EC 1.7.1.4). Catalysed by nitrite reductase [NAD(P)H] large subunit: nirD.
  D-Glucose 1-phosphate <=> D-Glucose 6-phosphate (R08639, EC 5.4.2.2). Catalysed by phosphomannomutase / phosphoglucomutase: DOM24_11145.
  UDP-N-acetyl-alpha-D-glucosamine <=> UDP-N-acetyl-D-mannosamine (R00420, EC 5.1.3.14). Catalysed by UDP-N-acetylglucosamine 2-epimerase (non-hydrolysing): DOM24_03790, DOM24_13140.
  Hexadecanoic acid <=> Palmitoyl-CoA. ATP + Hexadecanoic acid + CoA <=> AMP + Palmitoyl-CoA + Diphosphate (R01280, EC 6.2.1.3). Catalysed by long-chain-fatty-acid---CoA ligase: DOM24_00670, DOM24_08870, DOM24_14415.
  Ubiquinone + NADH + H+ => Ubiquinol + NAD+. Ubiquinone + NADH + H+ + 4 H+ <=> Ubiquinol + NAD+ + 4 H+ (R11945, EC 7.1.1.2). Catalysed by NADH-quinone oxidoreductase subunit A: DOM24_11845; NADH-quinone oxidoreductase subunit B: DOM24_11840; NADH-quinone oxidoreductase subunit E: DOM24_11830; NADH-quinone oxidoreductase subunit F: DOM24_11825; NADH-quinone oxidoreductase subunit G: DOM24_11820; NADH-quinone oxidoreductase subunit H: DOM24_11815; NADH-quinone oxidoreductase subunit I: DOM24_11810; NADH-quinone oxidoreductase subunit J: DOM24_11805; NADH-quinone oxidoreductase subunit K: DOM24_11800; NADH-quinone oxidoreductase subunit L: DOM24_11795; NADH-quinone oxidoreductase subunit M: DOM24_11790; NADH-quinone oxidoreductase subunit N: DOM24_11785; NADH-quinone oxidoreductase subunit C/D: DOM24_11835.
  D-Ribose 5-phosphate <=> 5-Phospho-alpha-D-ribose 1-diphosphate. ATP + D-Ribose 5-phosphate <=> AMP + 5-Phospho-alpha-D-ribose 1-diphosphate (R01049, EC 2.7.6.1). Catalysed by ribose-phosphate pyrophosphokinase: DOM24_03350.
  Anthranilate <=> Catechol. Anthranilate + Oxygen + NADH + H+ <=> Catechol + Ammonia + CO2 + NAD+ (R00823, EC 1.14.12.1). Catalysed by anthranilate 1,2-dioxygenase (deaminating, decarboxylating) large subunit: antA (DOM24_08235); anthranilate 1,2-dioxygenase (deaminating, decarboxylating) small subunit: antB (DOM24_08240).
  Anthranilate <=> Catechol. Anthranilate + Oxygen + NADPH + H+ <=> Catechol + Ammonia + CO2 + NADP+ (R00825, EC 1.14.12.1). Catalysed by anthranilate 1,2-dioxygenase (deaminating, decarboxylating) large subunit: antA; anthranilate 1,2-dioxygenase (deaminating, decarboxylating) small subunit: antB.
  2-Oxoadipate <=> Glutaryl-CoA. 2-Oxoadipate + CoA + NAD+ <=> Glutaryl-CoA + CO2 + NADH + H+ (R01933, EC 1.2.1.-). Catalysed by dihydrolipoyl dehydrogenase: lpdA, DOM24_12390; 2-oxoglutarate dehydrogenase E2 component (dihydrolipoamide succinyltransferase): DOM24_03495.
  Cadaverine <=> N-Hydroxycadaverine. Cadaverine + FADH2 + Oxygen <=> N-Hydroxycadaverine + FAD + H2O (R13598, EC 1.14.13.-). Catalysed by putrescine/cadaverine/1,3-diaminopropane N-hydroxylase: DOM24_08505.
  Malonyl-[acyl-carrier protein] + Hexadecanoyl-[acp] <=> 3-Oxostearoyl-[acp]. Hexadecanoyl-[acp] + Malonyl-[acyl-carrier protein] <=> 3-Oxostearoyl-[acp] + Acyl-carrier protein + CO2 (R07762, EC 2.3.1.41). Catalysed by 3-oxoacyl-[acyl-carrier-protein] synthase I: DOM24_11250.
  3-Oxostearoyl-[acp] <=> (3R)-3-Hydroxyoctadecanoyl-[acyl-carrier protein]. 3-Oxostearoyl-[acp] + NADPH + H+ <=> (3R)-3-Hydroxyoctadecanoyl-[acyl-carrier protein] + NADP+ (R07763, EC 1.1.1.100). Catalysed by 3-oxoacyl-[acyl-carrier protein] reductase: DOM24_03940, DOM24_07800, DOM24_10130, DOM24_11280.
  (3R)-3-Hydroxyoctadecanoyl-[acyl-carrier protein] <=> (2E)-Octadecenoyl-[acp]. (3R)-3-Hydroxyoctadecanoyl-[acyl-carrier protein] <=> (2E)-Octadecenoyl-[acp] + H2O (R07764, EC 2.3.1.-, 4.2.1.-). Catalysed by 3-hydroxyacyl-[acyl-carrier-protein] dehydratase: fabZ.
  (2E)-Octadecenoyl-[acp] <=> Octadecanoyl-[acyl-carrier protein]. (2E)-Octadecenoyl-[acp] + NADH + H+ <=> Octadecanoyl-[acyl-carrier protein] + NAD+ (R07765, EC 1.3.1.9). Catalysed by enoyl-[acyl-carrier protein] reductase I: DOM24_02275.
  Retinol <=> Retinal. Retinol + NAD+ <=> Retinal + NADH + H+ (R02124, EC 1.1.1.1). Catalysed by alcohol dehydrogenase: DOM24_03275; S-(hydroxymethyl)glutathione dehydrogenase / alcohol dehydrogenase: DOM24_06515.
  Pantetheine 4'-phosphate <=> Dephospho-CoA. Dephospho-CoA + H2O <=> Pantetheine 4'-phosphate + AMP (R03036, EC 3.6.1.9). Catalysed by nucleoside triphosphate diphosphatase: DOM24_02450.
  Acetoacetyl-CoA <=> Acetoacetate. Succinyl-CoA + Acetoacetate <=> Succinate + Acetoacetyl-CoA (R00410, EC 2.8.3.5). Catalysed by 3-oxoacid CoA-transferase subunit A: DOM24_02885, DOM24_10455; 3-oxoacid CoA-transferase subunit B: DOM24_02880, DOM24_10460.
  Acetoacetyl-CoA <=> (S)-3-Hydroxybutanoyl-CoA. (S)-3-Hydroxybutanoyl-CoA + NADP+ <=> Acetoacetyl-CoA + NADPH + H+ (R01976, EC 1.1.1.157). Catalysed by 3-hydroxybutyryl-CoA dehydrogenase: DOM24_03900, DOM24_14440.
  (S)-3-Hydroxybutanoyl-CoA <=> (R)-3-Hydroxybutanoyl-CoA (R03276, EC 5.1.2.3). Catalysed by 3-hydroxyacyl-CoA dehydrogenase / enoyl-CoA hydratase / 3-hydroxybutyryl-CoA epimerase: DOM24_02800; 3-hydroxyacyl-CoA dehydrogenase / enoyl-CoA hydratase / 3-hydroxybutyryl-CoA epimerase / enoyl-CoA isomerase: DOM24_01095.
  3-Oxopropanoate <=> beta-Alanine. beta-Alanine + 2-Oxoglutarate <=> 3-Oxopropanoate + L-Glutamate (R00908, EC 2.6.1.19). Catalysed by 4-aminobutyrate aminotransferase: gabT.
  Propanoyl-CoA <=> Propanoyl phosphate. Propanoyl-CoA + Orthophosphate <=> Propanoyl phosphate + CoA (R00921, EC 2.3.1.8). Catalysed by phosphate acetyltransferase: DOM24_02035.
  Propanoyl-CoA <=> 2-Methylacetoacetyl-CoA. Propanoyl-CoA + Acetyl-CoA <=> CoA + 2-Methylacetoacetyl-CoA (R00927, EC 2.3.1.16). Catalysed by acetyl-CoA acyltransferase: DOM24_01090.
  Fumarate <=> L-Aspartate. L-Aspartate <=> Fumarate + Ammonia (R00490, EC 4.3.1.1). Catalysed by aspartate ammonia-lyase: aspA (DOM24_06500).
  L-Glutamate <=> L-Glutamine. L-Glutamine + H2O <=> L-Glutamate + Ammonia (R00256, EC 3.5.1.38, 6.3.5.5). Catalysed by carbamoyl-phosphate synthase large subunit: carB; carbamoyl-phosphate synthase small subunit: DOM24_03635; glutamin-(asparagin-)ase: DOM24_13475.
  L-Glutamate <=> D-Glutamate (R00260, EC 5.1.1.3). Catalysed by glutamate racemase: murI (DOM24_01430).
  2-Oxoglutarate <=> L-Glutamate. 2 L-Glutamate + NADP+ <=> L-Glutamine + 2-Oxoglutarate + NADPH + H+ (R00114, EC 1.4.1.13). Catalysed by glutamate synthase (NADPH) large chain: DOM24_13205; glutamate synthase (NADPH) small chain: DOM24_13200.
  L-Glutamate <=> (S)-1-Pyrroline-5-carboxylate. (S)-1-Pyrroline-5-carboxylate + NAD+ + 2 H2O <=> L-Glutamate + NADH + H+ (R00707, EC 1.2.1.88). Catalysed by RHH-type transcriptional regulator, proline utilization regulon repressor / proline dehydrogenase / delta 1-pyrroline-5-carboxylate dehydrogenase: putA.
  2-Oxoglutarate <=> L-Glutamate. L-Glutamate + NAD+ + H2O <=> 2-Oxoglutarate + Ammonia + NADH + H+ (R00243, EC 1.4.1.3). Catalysed by glutamate dehydrogenase (NAD(P)+): DOM24_08740, DOM24_09810.
  Glyoxylate <=> Glycolate. Glycolate + NADP+ <=> Glyoxylate + NADPH + H+ (R00465, EC 1.1.1.79). Catalysed by glyoxylate/hydroxypyruvate/2-ketogluconate reductase: DOM24_04815; glyoxylate/hydroxypyruvate reductase: DOM24_06655.
  (4R)-4-Hydroxy-2-oxoglutarate <=> L-erythro-4-Hydroxyglutamate. L-erythro-4-Hydroxyglutamate + 2-Oxoglutarate <=> (4R)-4-Hydroxy-2-oxoglutarate + L-Glutamate (R05052, EC 2.6.1.1). Catalysed by aspartate aminotransferase: DOM24_09280.
  L-erythro-4-Hydroxyglutamate <=> L-1-Pyrroline-3-hydroxy-5-carboxylate. L-1-Pyrroline-3-hydroxy-5-carboxylate + NAD+ + 2 H2O <=> L-erythro-4-Hydroxyglutamate + NADH + H+ (R04444, EC 1.2.1.88). Catalysed by RHH-type transcriptional regulator, proline utilization regulon repressor / proline dehydrogenase / delta 1-pyrroline-5-carboxylate dehydrogenase: putA.
  L-erythro-4-Hydroxyglutamate <=> L-1-Pyrroline-3-hydroxy-5-carboxylate. L-1-Pyrroline-3-hydroxy-5-carboxylate + NADP+ + 2 H2O <=> L-erythro-4-Hydroxyglutamate + NADPH + H+ (R04445, EC 1.2.1.88). Catalysed by RHH-type transcriptional regulator, proline utilization regulon repressor / proline dehydrogenase / delta 1-pyrroline-5-carboxylate dehydrogenase: putA.
  L-erythro-4-Hydroxyglutamate <=> L-4-Hydroxyglutamate semialdehyde. L-erythro-4-Hydroxyglutamate + NADH + H+ <=> L-4-Hydroxyglutamate semialdehyde + NAD+ + H2O (R05051, EC 1.2.1.88). Catalysed by RHH-type transcriptional regulator, proline utilization regulon repressor / proline dehydrogenase / delta 1-pyrroline-5-carboxylate dehydrogenase: putA.

The pathway described above: Metabolic pathways - Acinetobacter radioresistens
KEGG pathway arj01100
